v4.1.2 (Halion1/dFBA-Y.lipo): Terpenoid backbone biosynthesis
Organism: Yarrowia lipolytica
36 reactions and 15 genes.

reaction | equation | compartment | EC | gene rule | PMID
acetyl-CoA C-acetyltransferase | 2 acetyl-CoA → acetoacetyl-CoA + CoA | cytoplasm | 2.3.1.9 | YALI0B08536g or YALI0E11099g | -
hydroxymethylglutaryl CoA synthase | acetoacetyl-CoA + acetyl-CoA + H2O → 3-hydroxy-3-methylglutaryl-CoA + CoA + H+ | cytoplasm | 2.3.3.10 | YALI0F30481g | -
hydroxymethylglutaryl CoA reductase | 3-hydroxy-3-methylglutaryl-CoA + 2 H+ + 2 NADPH → (R)-mevalonate + CoA + 2 NADP(+) | cytoplasm | 1.1.1.34 | YALI0E04807g | -
mevalonate kinase (atp) | (R)-mevalonate + ATP → (R)-5-phosphomevalonic acid + ADP + H+ | cytoplasm | 2.7.1.36 | YALI0B16038g | -
phosphomevalonate kinase | (R)-5-phosphomevalonic acid + ATP → (R)-5-diphosphomevalonic acid + ADP | cytoplasm | 2.7.4.2 | YALI0E06193g | -
mevalonate pyrophoshate decarboxylase | (R)-5-diphosphomevalonic acid + ATP → ADP + CO2 + isopentenyl diphosphate + phosphate | cytoplasm | 4.1.1.33 | YALI0F05632g | -
dimethylallyltranstransferase | isopentenyl diphosphate + prenyl diphosphate → diphosphate + geranyl diphosphate | cytoplasm | 2.5.1.1, 2.5.1.10 | YALI0E05753g | -
geranyltranstransferase | geranyl diphosphate + isopentenyl diphosphate → farnesyl diphosphate + diphosphate | cytoplasm | 2.5.1.1, 2.5.1.10 | YALI0E05753g | -
farnesyltranstransferase | farnesyl diphosphate + isopentenyl diphosphate → geranylgeranyl diphosphate + diphosphate | cytoplasm | 2.5.1.-, 2.5.1.1, 2.5.1.10, 2.5.1.29 | YALI0D17050g | 7665600
isopentenyl-diphosphate D-isomerase | isopentenyl diphosphate ⇌ prenyl diphosphate | cytoplasm | 5.3.3.2 | YALI0F04015g | -
mevalonate kinase (ctp) | (R)-mevalonate + CTP → (R)-5-phosphomevalonic acid + CDP + H+ | cytoplasm | 2.7.1.36 | YALI0B16038g | -
mevalonate kinase (gtp) | (R)-mevalonate + GTP → (R)-5-phosphomevalonic acid + GDP + H+ | cytoplasm | 2.7.1.36 | YALI0B16038g | -
mevalonate kinase (UTP) | (R)-mevalonate + UTP → (R)-5-phosphomevalonic acid + H+ + UDP | cytoplasm | 2.7.1.36 | YALI0B16038g | -
acetyl-CoA C-acetyltransferase | 2 acetyl-CoA → acetoacetyl-CoA + CoA | mitochondrion | 2.3.1.9 | YALI0B08536g or YALI0E11099g | -
hydroxymethylglutaryl CoA synthase | acetoacetyl-CoA + acetyl-CoA + H2O → 3-hydroxy-3-methylglutaryl-CoA + CoA + H+ | mitochondrion | 2.3.3.10 | YALI0F30481g | -
CAAX farnesyltransferase | 4-hydroxybenzoate + nonaprenyl diphosphate ⇌ diphosphate + 2 H+ + nonaprenyl 4-hydroxybenzoate | cytoplasm | 2.5.1.58 | YALI0D14762g and YALI0B16126g | 1763050
cis-prenyltransferase step 01 | farnesyl diphosphate + isopentenyl diphosphate → diphosphate + geranylgeranyl diphosphate | lipid particle | 2.5.1.87 | YALI0C18799g or YALI0D17556g | 12702274
cis-prenyltransferase step 02 | geranylgeranyl diphosphate + isopentenyl diphosphate → diphosphate + pentaprenyl diphosphate | lipid particle | 2.5.1.87 | YALI0C18799g or YALI0D17556g | 12702274
cis-prenyltransferase step 03 | isopentenyl diphosphate + pentaprenyl diphosphate → diphosphate + hexaprenyl diphosphate | lipid particle | 2.5.1.87 | YALI0C18799g or YALI0D17556g | 12702274
cis-prenyltransferase step 04 | hexaprenyl diphosphate + isopentenyl diphosphate → diphosphate + heptaprenyl diphosphate | lipid particle | 2.5.1.87 | YALI0C18799g or YALI0D17556g | 12702274
cis-prenyltransferase step 05 | heptaprenyl diphosphate + isopentenyl diphosphate → diphosphate + octaprenyl diphosphate | lipid particle | 2.5.1.87 | YALI0C18799g or YALI0D17556g | 12702274
cis-prenyltransferase step 06 | isopentenyl diphosphate + octaprenyl diphosphate → diphosphate + nonaprenyl diphosphate | lipid particle | 2.5.1.87 | YALI0C18799g or YALI0D17556g | 12702274
cis-prenyltransferase step 07 | isopentenyl diphosphate + nonaprenyl diphosphate → decaprenyl diphosphate + diphosphate | lipid particle | 2.5.1.87 | YALI0C18799g or YALI0D17556g | 12702274
cis-prenyltransferase step 08 | decaprenyl diphosphate + isopentenyl diphosphate → diphosphate + undecaprenyl diphosphate | lipid particle | 2.5.1.87 | YALI0C18799g or YALI0D17556g | 12702274
cis-prenyltransferase step 09 | isopentenyl diphosphate + undecaprenyl diphosphate → diphosphate + dodecaprenyl diphosphate | lipid particle | 2.5.1.87 | YALI0C18799g or YALI0D17556g | 12702274
cis-prenyltransferase step 10 | dodecaprenyl diphosphate + isopentenyl diphosphate → diphosphate + tridecaprenyl diphosphate | lipid particle | 2.5.1.87 | YALI0C18799g or YALI0D17556g | 12702274
cis-prenyltransferase step 11 | isopentenyl diphosphate + tridecaprenyl diphosphate → diphosphate + tetradecaprenyl diphosphate | lipid particle | 2.5.1.87 | YALI0C18799g or YALI0D17556g | 12702274
cis-prenyltransferase step 12 | isopentenyl diphosphate + tetradecaprenyl diphosphate → diphosphate + pentadecaprenyl diphosphate | lipid particle | 2.5.1.87 | YALI0C18799g or YALI0D17556g | 12702274
cis-prenyltransferase step 13 | isopentenyl diphosphate + pentadecaprenyl diphosphate → diphosphate + hexadecaprenyl diphosphate | lipid particle | 2.5.1.87 | YALI0C18799g or YALI0D17556g | 12702274
cis-prenyltransferase step 14 | hexadecaprenyl diphosphate + isopentenyl diphosphate ⇌ diphosphate + heptadecaprenyl diphosphate | lipid particle | 2.5.1.87 | YALI0C18799g or YALI0D17556g | 12702274
cis-prenyltransferase step 15 | heptadecaprenyl diphosphate + isopentenyl diphosphate ⇌ diphosphate + octadecaprenyl diphosphate | lipid particle | 2.5.1.87 | YALI0C18799g or YALI0D17556g | 12702274
cis-prenyltransferase step 16 | isopentenyl diphosphate + octadecaprenyl diphosphate → diphosphate + nonadecaprenyl diphosphate | lipid particle | 2.5.1.87 | YALI0C18799g or YALI0D17556g | 12702274
cis-prenyltransferase step 17 | isopentenyl diphosphate + nonadecaprenyl diphosphate → diphosphate + icosaprenyl diphosphate | lipid particle | 2.5.1.87 | YALI0C18799g or YALI0D17556g | 12702274
cis-prenyltransferase step 18 | icosaprenyl diphosphate + isopentenyl diphosphate → diphosphate + henicosaprenyl diphosphate | lipid particle | 2.5.1.87 | YALI0C18799g or YALI0D17556g | 12702274
cis-prenyltransferase step 19 | henicosaprenyl diphosphate + isopentenyl diphosphate → diphosphate + docosaprenyl diphosphate | lipid particle | 2.5.1.87 | YALI0C18799g or YALI0D17556g | 12702274
trans-pentaprenyltranstransferase | isopentenyl diphosphate + pentaprenyl diphosphate → diphosphate + hexaprenyl diphosphate | mitochondrion | 2.5.1.- | YALI0C18755g | 2198286